One subsystem of AGORA2 Enterobacter cloacae subsp dissolvens SDM, a genome-scale metabolic model of Enterobacter cloacae subsp dissolvens SDM, version 2.01: 6 reactions and 12 genes.

- D-Glucose 1-phosphate + GTP + H+ → GDP-glucose + Diphosphate in the cytosol. GTP:alpha-D-glucose-1-phosphate guanylyltransferase, encoded by A3UG_RS07750 or WP_014831291.1.
- CDP-3,6-dideoxy-D-glucose ⇌ CDP-3,6-dideoxy-D-mannose in the cytosol. CDP-3,6-dideoxy-D-glucose 2-epimerase, encoded by WP_014833724.1 or A3UG_RS22540.
- ADP + D-Glucose 1-phosphate + H+ ⇌ ADP alpha-D-glucoside(2-) + phosphate in the cytosol. ADP:glucose-1-phosphate adenylyltransferase, encoded by WP_014833082.1.
- dTTP + D-Glucose 1-phosphate + H+ → dTDP-glucose(2-) + Diphosphate in the cytosol. Glucose-1-Phosphate Thymidylyltransferase (EC 2.7.7.24), encoded by WP_014832609.1 or A3UG_RS15310. MetaNetX MNXR69063.
- dTDP-glucose(2-) → dTDP-4-dehydro-6-deoxy-alpha-D-glucose(2-) + H2O in the cytosol. DTDPglucose 4, 6-Dehydratase (EC 4.2.1.46), encoded by WP_014832611.1 or A3UG_RS15320 or A3UG_RS15265. MetaNetX MNXR5009.
- ATP + alpha-D-Ribose 5-phosphate ⇌ ADP + H+ + D-Ribose 1,5-bisphosphate in the cytosol. ATP:D-ribose-5-phosphate 1-phosphotransferase, encoded by A3UG_RS13195 or WP_014832251.1.

Subsystem: Nucleotide sugar metabolism